Reactions with no subsystem in an organism or community that the file does not name (part 2 of 2)
Subsystem of AOryzifermentans (Anna-cell/mimeco), a genome-scale metabolic model of an organism or community that the file does not name. It holds 353 reactions and 49 genes.

reaction | equation | compartment | EC | gene rule | PMID
rxn09008_c0: nitric oxide transport via diffusion (extracellular to periplasm) | NO [cytosol] <-> NO [extracellular space] | several | - | - | -
rxn09169_c0: propanal transport via diffusion (extracellular to periplasm) | Propanal [cytosol] <-> Propanal [extracellular space] | several | - | - | -
rxn09317_c0: Trimethylamine N-oxide transport via diffusion (extracellular to periplasm) | (CH3)3NO [cytosol] <-> (CH3)3NO [extracellular space] | several | - | - | -
rxn10470_c0: Methanethiol Transport | MTTL [extracellular space] <-> MTTL [cytosol] | several | - | - | -
rxn10471_c0: Methane Transport | Methane [extracellular space] <-> Methane [cytosol] | several | - | - | -
rxn10480_c0: CO transporter via diffusion | CO [cytosol] + H+ [extracellular space] <-> H+ [cytosol] + CO [extracellular space] | several | - | - | -
rxn10570_c0: Methanol diffusion | Methanol [extracellular space] <-> Methanol [cytosol] | several | - | - | -
rxn10577_c0: Nitrogen exchange, diffusion | N2 [extracellular space] <-> N2 [cytosol] | several | - | - | -
rxn31154_c0: Ex16 | hn [extracellular space] <-> hn [cytosol] | several | - | - | -
rxn39175_c0: TrnRxn_cpd03662 | n-Butanol [cytosol] <-> n-Butanol [extracellular space] | several | - | - | -
rxn90022_c0: Acetone diffusion | Acetone [cytosol] <-> Acetone [extracellular space] | several | - | - | -
rxn90023_c0 | 1,3-Propanediol [cytosol] <-> 1,3-Propanediol [extracellular space] | several | - | - | -
rxn00141_c0: S-Adenosyl-L-homocysteine hydrolase | H2O + S-Adenosyl-homocysteine <-> Homocysteine + Adenosine | cytosol | 3.3.1.1 | - | -
rxn05318_c0: ADNt2r | H+ [extracellular space] + Adenosine [extracellular space] <-> H+ [cytosol] + Adenosine [cytosol] | several | - | - | -
rxn00438_c0: ATP:thiamin-phosphate phosphotransferase | H+ + ATP + Thiamine phosphate -> TPP + ADP | cytosol | 2.7.4.16 | - | -
rxn01265_c0: Nicotinate D-ribonucleotide:diphosphate phosphoribosyltransferase | PRPP + Niacin -> PPi + Nicotinate ribonucleotide | cytosol | 2.4.2.11 | - | -
rxn01790_c0: (R)-Pantoate:NADP+ 2-oxidoreductase | NADP + Pantoate <-> H+ + NADPH + 2-Dehydropantoate | cytosol | 1.1.1.169 | - | -
rxn02175_c0: ATP:pantetheine-4'-phosphate adenylyltransferase | ATP + Phosphopantetheine <-> PPi + Dephospho-CoA | cytosol | 2.7.7.3 | - | -
rxn00100_c0: ATP:dephospho-CoA 3'-phosphotransferase | ATP + Dephospho-CoA -> H+ + ADP + CoA | cytosol | 2.7.1.24 | - | -
rxn02264_c0: Hydroxymethylbilane hydro-lyase(cyclizing) | Hydroxymethylbilane <-> H2O + UroporphyrinogenIII | cytosol | 4.2.1.75 | - | -
rxn03150_c0: alpha-ribazole 5-phosphate phosphatase | H2O + alpha-Ribazole 5'-phosphate -> Phosphate + alpha-Ribazole | cytosol | 3.1.3.73 | - | -
rxn03538_c0: Adenosylcobalamin 5'-phosphate synthase | Adenosylcobinamide-GDP + alpha-Ribazole <-> H+ + GMP + Calomide | cytosol | 2.7.8.26 | - | -
rxn00913_c0: Guanosine 5'-monophosphate phosphohydrolase | H2O + GMP -> Phosphate + Guanosine | cytosol | 3.1.3.5 | - | -
rxn03536_c0: Adenosyl cobinamide kinase | ATP + Adenosyl cobinamide -> H+ + ADP + Adenosyl cobinamide phosphate | cytosol | 2.7.1.156 | - | -
rxn03917_c0: D-glycero-beta-D-manno-heptose-7-phosphate aldose-ketose-isomerase | Sedoheptulose7-phosphate <-> D-Glycero-D-manno-heptose7-phosphate | cytosol | 5.3.1.28 | - | -
rxn03919_c0: D-glycero-beta-D-manno-heptose 1,7-bisphosphate 7-phosphohydrolase | H2O + D-Glycero-D-manno-heptose1-7-bisphosphate -> Phosphate + D-Glycero-D-manno-heptose1-phosphate | cytosol | 3.1.3.82 | - | -
rxn05224_c0: Riboflavin permease | Riboflavin [extracellular space] <-> Riboflavin [cytosol] | several | - | - | -
rxn05275_c0: b-ketoacyl synthetase (Iso-C17:0) | 17 H+ + 12 NADPH + 6 Malonyl-CoA + Isovaleryl-CoA -> 5 H2O + 6 CO2 + 12 NADP + 7 CoA + fa11 | cytosol | - | - | -
rxn05276_c0: b-ketoacyl synthetase (Anteiso-C17:0) | 17 H+ + 12 NADPH + 6 Malonyl-CoA + 2-Methylbutyryl-CoA -> 5 H2O + 6 CO2 + 12 NADP + 7 CoA + fa12 | cytosol | - | - | -
rxn05331_c0: (3R)-3-Hydroxybutanoyl-[acyl-carrier-protein] hydro-lyase | D-3-Hydroxydodecanoyl-[acp] -> H2O + (2E)-Dodecenoyl-[acp] | cytosol | 2.3.1.85, 2.3.1.86, 4.2.1.58 | - | -
rxn06865_c0: Endotoxin Synthesis (lauroyl transferase) | kdo2-lipid iva + Dodecanoyl-ACP -> ACP + Lauroyl-KDO2-lipid IV(A) | cytosol | 2.3.1.-, 2.3.1.241 | - | -
rxn06848_c0: Endotoxin Synthesis (myristoyl transferase) | Myristoyl-ACP + Lauroyl-KDO2-lipid IV(A) -> ACP + kdo2-lipid a | cytosol | 2.3.1.- | - | -
rxn08710_c0: heptosyltransferase I (LPS core synthesis) | ADP-L-glycero-D-manno-heptose + kdo2-lipid a -> ADP + heptosyl-kdo2-lipidA | cytosol | 2.4.-.- | - | -
rxn08711_c0: heptosyltransferase II (LPS core synthesis) | ADP-L-glycero-D-manno-heptose + heptosyl-kdo2-lipidA <-> ADP + heptosyl-heptosyl-kdo2-lipidA | cytosol | 2.-.-.- | - | -
rxn08708_c0: LPS heptose kinase I (LPS core synthesis) | ATP + heptosyl-heptosyl-kdo2-lipidA -> H+ + ADP + phospho-heptosyl-heptosyl-kdo2-lipidA | cytosol | - | - | -
rxn08712_c0: heptosyltransferase III (LPS core synthesis) | ADP-L-glycero-D-manno-heptose + phospho-heptosyl-heptosyl-kdo2-lipidA <-> ADP + heptosyl-phospho-heptosyl-heptosyl-kdo2-lipidA | cytosol | - | - | -
rxn08709_c0: LPS heptose kinase II (LPS core synthesis) | ATP + heptosyl-phospho-heptosyl-heptosyl-kdo2-lipidA -> H+ + ADP + phospho-heptosyl-phospho-heptosyl-heptosyl-kdo2-lipidA | cytosol | - | - | -
rxn08954_c0: 3-deoxy-D-manno-octulosonic acid transferase III (LPS core biosynthesis) | CMP-KDO + phospho-heptosyl-phospho-heptosyl-heptosyl-kdo2-lipidA -> H+ + CMP + kdo-phospho-heptosyl-phospho-heptosyl-heptosyl-kdo2-lipidA | cytosol | - | - | -
rxn09225_c0: rhamnosyltransferase I (LPS core biosynthesis) | 4 H+ + dTDP-rhamnose + kdo-phospho-heptosyl-phospho-heptosyl-heptosyl-kdo2-lipidA -> dTDP + inner core oligosaccharide lipid A | cytosol | - | - | -
rxn08618_c0: glucosyltransferase I (LPS core synthesis) | UDP-glucose + inner core oligosaccharide lipid A -> 4 H+ + UDP + glucosyl-inner core oligosaccharide lipid A | cytosol | - | - | -
rxn08583_c0: galactosyltransferase I (LPS core synthesis) | UDP-glucose + glucosyl-inner core oligosaccharide lipid A <-> UDP + galactosyl-glucosyl-inner core oligosaccharide lipid A | cytosol | - | - | -
rxn08619_c0: glucosyltransferase II (LPS core synthesis) | UDP-glucose + galactosyl-glucosyl-inner core oligosaccharide lipid A <-> UDP + glucosyl-galactosyl-glucosyl-inner core oligosaccharide lipid A | cytosol | - | - | -
rxn08620_c0: glucosyltransferase III (LPS core synthesis) | UDP-glucose + glucosyl-galactosyl-glucosyl-inner core oligosaccharide lipid A <-> UDP + glucosyl-glucosyl-galactosyl-glucosyl-inner core oligosaccharide lipid A | cytosol | - | - | -
rxn08713_c0: heptosyltransferase IV (LPS core synthesis) | ADP-L-glycero-D-manno-heptose + glucosyl-glucosyl-galactosyl-glucosyl-inner core oligosaccharide lipid A <-> ADP + core oligosaccharide lipid A | cytosol | - | - | -
rxn08349_c0: 2,3-diketo-5-methylthio-1-phosphopentane degradation reaction | 3 H2O + 2 NAD + 2,3-diketo5-methylthio-1-phosphopentane -> Phosphate + 4 H+ + 2 NADH + Formate + 4-methylthio 2-oxobutyrate | cytosol | - | - | -
rxn05559_c0: formate transport in via proton symport | H+ [extracellular space] + Formate [extracellular space] <-> H+ [cytosol] + Formate [cytosol] | several | - | WP_089179221.1 | -
rxn10860_c0: formate transport out via proton antiport | Formate [cytosol] + H+ [extracellular space] -> H+ [cytosol] + Formate [extracellular space] | several | - | WP_089179221.1 | -
rxn27362_c0: oxalate formate antiporter | Formate [cytosol] + H+ [extracellular space] + Oxalate [extracellular space] <-> H+ [cytosol] + Oxalate [cytosol] + Formate [extracellular space] | several | - | WP_089179221.1 | -
rxn08921_c0: magnesium (Mg+2) transport in/out via proton antiport (periplasm) | 2 H+ [cytosol] + Mg [extracellular space] <-> 2 H+ [extracellular space] + Mg [cytosol] | several | - | - | -
rxn10029_c0: b-ketoacyl synthetase (octadecanoate) | 23 H+ + 16 NADPH + Acetyl-CoA + 8 Malonyl-CoA -> 7 H2O + 8 CO2 + 16 NADP + 9 CoA + ocdca | cytosol | - | - | -
rxn10204_c0: acyl-CoA:sn-glycerol-3-phosphate 1-O-acyltransferase | Glycerol-3-phosphate + strcoa -> CoA + 1-octadecanoyl-sn-glycerol 3-phosphate | cytosol | 2.3.1.15 | - | -
rxn10213_c0: stearoyl-1-acylglycerol-3-phosphate O-acyltransferase | H+ + strcoa + 1-octadecanoyl-sn-glycerol 3-phosphate -> CoA + 1,2-dioctadecanoyl-sn-glycerol 3-phosphate | cytosol | 2.3.1.51 | - | -
rxn08311_c0: CDP-diacylglycerol synthetase (n-C18:0) | CTP + 1,2-dioctadecanoyl-sn-glycerol 3-phosphate -> PPi + H+ + CDP-1,2-dioctadecanoylglycerol | cytosol | 2.7.7.41 | - | -
rxn09113_c0: Phosphatidylglycerol synthase (n-C18:0) | Glycerol-3-phosphate + CDP-1,2-dioctadecanoylglycerol -> CMP + Phosphatidylglycerophosphate dioctadecanoyl | cytosol | 2.7.8.5 | - | -
rxn09106_c0: phosphatidylglycerol phosphate phosphatase (n-C18:0) | H2O + Phosphatidylglycerophosphate dioctadecanoyl -> Phosphate + H+ + Phosphatidylglycerol dioctadecanoyl | cytosol | 3.1.3.27 | - | -
rxn10336_c0: stearoyl-cardiolipin synthase | 2 Phosphatidylglycerol dioctadecanoyl <-> Glycerol + Stearoylcardiolipin (B. subtilis) | cytosol | - | - | -
rxn10337_c0: isoheptadecanoyl-cardiolipin synthase | 2 Diisoheptadecanoylphosphatidylglycerol <-> Glycerol + Isoheptadecanoylcardiolipin (B. subtilis) | cytosol | - | - | -
rxn10338_c0: anteisoheptadecanoyl-cardiolipin synthase | 2 Dianteisoheptadecanoylphosphatidylglycerol <-> Glycerol + Anteisoheptadecanoylcardiolipin (B. subtilis) | cytosol | - | - | -
rxn05581_c0: glycerol transport in/out via diffusion reversible | Glycerol [cytosol] <-> Glycerol [extracellular space] | several | - | - | -
rxn12529_c0: Glycerol transport via proton symport | H+ [extracellular space] + Glycerol [extracellular space] -> H+ [cytosol] + Glycerol [cytosol] | several | - | WP_006115850.1 or WP_063354727.1 | -
rxn10205_c0: isoheptadecanoyl-glycerol-3-phosphate O-acyltransferase | Glycerol-3-phosphate + fa11coa -> CoA + 1-isoheptadecanoyl-sn-glycerol 3-phosphate | cytosol | 2.3.1.15 | - | -
rxn10214_c0: isoheptadecanoyl-1-acylglycerol-3-phosphate O-acyltransferase | fa11coa + 1-isoheptadecanoyl-sn-glycerol 3-phosphate -> H+ + CoA + 1,2-diisoheptadecanoyl-sn-glycerol 3-phosphate | cytosol | 2.3.1.51 | - | -
rxn10220_c0: isoheptadecanoyl-phosphatidate cytidylyltransferase | CTP + 1,2-diisoheptadecanoyl-sn-glycerol 3-phosphate <-> PPi + H+ + CDP-1,2-diisoheptadecanoylglycerol | cytosol | 2.7.7.41 | - | -
rxn10259_c0: isoheptadecanoyl-CDPdiacylglycerol:sn-glycerol-3-phosphate 3-phosphatidyltransferase | Glycerol-3-phosphate + CDP-1,2-diisoheptadecanoylglycerol <-> CMP + Diisoheptadecanoylphosphatidylglycerophosphate | cytosol | 2.7.8.5 | - | -
rxn10265_c0: isoheptadecanoyl-Phosphatidylglycerophosphate phosphohydrolase | H2O + Diisoheptadecanoylphosphatidylglycerophosphate -> Phosphate + H+ + Diisoheptadecanoylphosphatidylglycerol | cytosol | 3.1.3.27 | - | -
rxn10206_c0: anteisoheptadecanoyl-glycerol-3-phosphate O-acyltransferase | Glycerol-3-phosphate + fa12coa -> CoA + 1-anteisoheptadecanoyl-sn-glycerol 3-phosphate | cytosol | 2.3.1.15 | - | -
rxn10215_c0: anteisoheptadecanoyl-1-acylglycerol-3-phosphate O-acyltransferase | fa12coa + 1-anteisoheptadecanoyl-sn-glycerol 3-phosphate -> H+ + CoA + 1,2-dianteisoheptadecanoyl-sn-glycerol 3-phosphate | cytosol | 2.3.1.51 | - | -
rxn10221_c0: anteisoheptadecanoyl-phosphatidate cytidylyltransferase | CTP + 1,2-dianteisoheptadecanoyl-sn-glycerol 3-phosphate <-> PPi + H+ + CDP-1,2-dianteisoheptadecanoylglycerol | cytosol | 2.7.7.41 | - | -
rxn10260_c0: anteisoheptadecanoyl-CDPdiacylglycerol:sn-glycerol-3-phosphate 3-phosphatidyltransferase | Glycerol-3-phosphate + CDP-1,2-dianteisoheptadecanoylglycerol <-> CMP + Dianteisoheptadecanoylphosphatidylglycerophosphate | cytosol | 2.7.8.5 | - | -
rxn10266_c0: anteisoheptadecanoyl-Phosphatidylglycerophosphate phosphohydrolase | H2O + Dianteisoheptadecanoylphosphatidylglycerophosphate -> Phosphate + H+ + Dianteisoheptadecanoylphosphatidylglycerol | cytosol | 3.1.3.27 | - | -
rxn16823_c0: 2-(2-carboxy-4-methylthiazol-5-yl)ethyl phosphate isomerase | (2R,5Z)-4-methyl-5-[2-(phosphonatooxy)ethylidene]-2,5-dihydro-1,3-thiazole-2-carboxylate -> 2-(2-Carboxy-4-methylthiazol-5-yl)ethyl phosphate | cytosol | 5.3.99.10 | - | -
rxn90071_c0: methylene tetrahydrofolate reductase (bifurcating) | 2 NAD + 5-Methyltetrahydrofolate + 2 Reducedferredoxin <-> 2 NADH + 5-10-Methylenetetrahydrofolate + 2 Oxidizedferredoxin | cytosol | - | - | -
rxn00708_c0: Uridine 5'-monophosphate phosphohydrolase | H2O + UMP -> Phosphate + Uridine | cytosol | 3.1.3.5 | - | -
rxn10895_c0: uridine transport in via sodium symport | Na+ [extracellular space] + Uridine [extracellular space] <-> Uridine [cytosol] + Na+ [cytosol] | several | - | - | -
rxn01858_c0: Deoxyadenosine aminohydrolase | H2O + H+ + Deoxyadenosine -> NH3 + Deoxyinosine | cytosol | 3.5.4.4 | - | -
rxn01961_c0: Xanthosine 5'-phosphate phosphohydrolase | H2O + XMP -> Phosphate + Xanthosine | cytosol | 3.1.3.5 | - | -
rxn10212_c0: myristoyl-1-acylglycerol-3-phosphate O-acyltransferase | H+ + Myristoyl-CoA + 1-tetradecanoyl-sn-glycerol 3-phosphate -> CoA + 1,2-ditetradecanoyl-sn-glycerol 3-phosphate | cytosol | 2.3.1.51 | - | -
rxn10559_c0: ydroxyphenylacetate transport in via proton symporter | H+ [extracellular space] + 4-Hydroxyphenylacetate [extracellular space] <-> H+ [cytosol] + 4-Hydroxyphenylacetate [cytosol] | several | - | - | -
rxn00720_c0: 5,6-Dihydrouracil:NADP+ oxidoreductase | NADP + Hydrouracil <-> H+ + NADPH + Uracil | cytosol | 1.3.1.2 | - | -
rxn05197_c0: Uracil permease | H+ [extracellular space] + Uracil [extracellular space] <-> H+ [cytosol] + Uracil [cytosol] | several | 2.A.40.-.- | - | -
rxn01626_c0: 5,6-Dihydrouracil amidohydrolase | H2O + Hydrouracil -> H+ + 3-Ureidopropanoate | cytosol | 3.5.2.2 | - | -
rxn01670_c0: Nicotinamide ribonucleotide phosphohydrolase | H2O + Nicotinamide ribonucleotide -> Phosphate + N-Ribosylnicotinamide | cytosol | 3.1.3.5 | - | -
rxn09010_c0: 5'-nucleotidase (dIMP) | H2O + dIMP -> Phosphate + Deoxyinosine | cytosol | 3.1.3.5 | - | -
rxn08376_c0: deoxyuridine transport in via proton symport (periplasm) | H+ [extracellular space] + Deoxyuridine [extracellular space] <-> H+ [cytosol] + Deoxyuridine [cytosol] | several | - | - | -
rxn15249_c0: ATP:alpha-D-glucose 6-phosphotransferase | ATP + ALPHA-D-GLUCOSE -> H+ + ADP + 6-O-phosphonato-alpha-D-glucopyranose | cytosol | 2.7.1.1, 2.7.1.2 | - | -
rxn01218_c0: 2'-Deoxycytidine 5'-monophosphate phosphohydrolase | H2O + dCMP -> Phosphate + Deoxycytidine | cytosol | 3.1.3.5 | - | -
rxn00131_c0: AMP phosphoribohydrolase | H2O + AMP -> Adenine + ribose-5-phosphate | cytosol | 3.2.2.4 | - | -
rxn15018_c0: AMP phosphoribohydrolase | H2O + AMP -> Adenine + alpha-D-Ribose 5-phosphate | cytosol | 3.2.2.4 | - | -
rxn05211_c0: Transport of citrate, extracellular | 3 H+ [extracellular space] + Citrate [extracellular space] <-> 3 H+ [cytosol] + Citrate [cytosol] | several | 2.A.1.6.- | - | -
rxn00326_c0: Glyoxylate:NADP+ oxidoreductase (CoA-oxalylating) | Glyoxalate + NADP + CoA <-> NADPH + Oxalyl-CoA | cytosol | 1.2.1.17 | - | -
rxn01521_c0: 2'-Deoxyuridine 5'-monophosphate phosphohydrolase | H2O + dUMP -> Phosphate + Deoxyuridine | cytosol | 3.1.3.5 | - | -
rxn02004_c0: Trehalose-6-phosphate phosphohydrolase | H2O + Trehalose 6-phosphate -> Phosphate + TRHL | cytosol | 3.1.3.12 | - | -
rxn05316_c0: INSt2r | H+ [extracellular space] + Inosine [extracellular space] <-> H+ [cytosol] + Inosine [cytosol] | several | - | - | -
rxn01683_c0: N-D-ribosylpurine ribohydrolase | H2O + Nebularine <-> D-Ribose + Purine | cytosol | 3.2.2.1 | - | -
rxn05644_c0: D-ribose transport out via ABC system | H2O [cytosol] + ATP [cytosol] + D-Ribose [cytosol] -> Phosphate [cytosol] + H+ [cytosol] + ADP [cytosol] + D-Ribose [extracellular space] | several | 3.A.1.2.- | - | -
rxn05160_c0: monosaccharide-transporting ATPase | H2O [cytosol] + ATP [cytosol] + D-Ribose [extracellular space] -> Phosphate [cytosol] + H+ [cytosol] + ADP [cytosol] + D-Ribose [cytosol] | several | 3.6.3.17 | - | -
rxn00892_c0: ATP:N-acetyl-D-glucosamine 6-phosphotransferase | N-Acetyl-D-glucosamine + ATP -> H+ + ADP + N-Acetyl-D-glucosamine 6-phosphate | cytosol | 2.7.1.59 | - | -
rxn01484_c0: N-Acetyl-D-glucosamine-6-phosphate amidohydrolase | H2O + N-Acetyl-D-glucosamine 6-phosphate -> Acetate + D-Glucosamine phosphate | cytosol | 3.5.1.25, 3.5.1.80 | - | -
rxn05487_c0: N-acetylneuraminate proton symport | H+ [extracellular space] + Neu5Ac [extracellular space] <-> H+ [cytosol] + Neu5Ac [cytosol] | several | - | - | -
rxn05579_c0: Glycine betaine transport via proton symport, reversible | H+ [extracellular space] + BET [extracellular space] <-> H+ [cytosol] + BET [cytosol] | several | 2.A.1.6.- | - | -
rxn14126_c0: Z-farnesyl diphosphate synthase | H+ + Isopentenyldiphosphate + Geranyldiphosphate -> PPi + (2Z,6E)-Farnesyl diphosphate | cytosol | 2.5.1.68 | - | -
rxn00420_c0: O-phospho-L-serine phosphohydrolase | H2O + phosphoserine -> Phosphate + L-Serine | cytosol | 3.1.3.3 | - | -
rxn08652_c0: glycolate transport via sodium symport (periplasm) | Na+ [extracellular space] + Glycolate [extracellular space] <-> Glycolate [cytosol] + Na+ [cytosol] | several | - | - | -
rxn16371_c0: sulfite:O-phospho-L-serine sulfotransferase (phosphate-hydrolysing, L-cysteate-forming) | Sulfite + phosphoserine -> Phosphate + L-Cysteate | cytosol | 2.5.1.76 | - | -
rxn00610_c0: sn-glycerol-3-phosphate phosphohydrolase | H2O + Glycerol-3-phosphate -> Phosphate + Glycerol | cytosol | 3.1.3.21 | - | -
rxn02160_c0: L-Histidinol-phosphate phosphohydrolase | H2O + L-histidinol-phosphate -> Phosphate + L-Histidinol | cytosol | 3.1.3.15 | - | -
rxn02834_c0: Phosphoribosyl-ATP pyrophosphohydrolase | H2O + Phosphoribosyl-ATP -> PPi + 2 H+ + Phosphoribosyl-AMP | cytosol | 3.6.1.31 | - | -
rxn02835_c0: 1-(5-phospho-D-ribosyl)-AMP 1,6-hydrolase | H2O + Phosphoribosyl-AMP <-> phosphoribosylformiminoaicar-phosphate | cytosol | 3.5.4.19 | - | -
rxn00929_c0: L-Proline:NAD+ 5-oxidoreductase | 2 H+ + NADH + 1-Pyrroline-5-carboxylate -> NAD + L-Proline | cytosol | 1.5.1.2 | - | -
rxn02986_c0: 2-amino-4-hydroxy-6-(erythro-1,2,3-trihydroxypropyl) dihydropteridine triphosphate lyase | 7,8-Dihydroneopterin 3'-triphosphate <-> Triphosphate + 6-Pyruvoyltetrahydropterin | cytosol | 4.2.3.12, 4.6.1.10 | - | -
rxn05106_c0: 2-hydroxy-5-(methylthio)-3-oxopent-1-enyl phosphate phosphohydrolase | H2O + 2-Hydroxy-3-keto-5-methylthiopentenyl-1-phosphate -> Phosphate + 1,2-dihydroxy-3-keto-5-methylthiopentene | cytosol | 3.1.3.87 | - | -
rxn09696_c0: S-adenosylmethionine permease SAM3 | H+ [extracellular space] + S-Adenosyl-L-methionine [extracellular space] <-> H+ [cytosol] + S-Adenosyl-L-methionine [cytosol] | several | - | - | -
rxn00127_c0: S-adenosyl-L-methionine carboxy-lyase [(5-deoxy-5-adenosyl)(3-aminopropyl)methylsulfonium-forming] | H+ + S-Adenosyl-L-methionine -> CO2 + S-Adenosylmethioninamine | cytosol | 4.1.1.50 | - | -
rxn01571_c0: Ferulate:CoA ligase (AMP-forming) | ATP + CoA + Ferulate -> PPi + H+ + AMP + Feruloyl-CoA | cytosol | 6.2.1.34 | - | -
rxn05652_c0: spermidine transport in via proton antiport | Spermidine [cytosol] + H+ [extracellular space] -> H+ [cytosol] + Spermidine [extracellular space] | several | - | - | -
rxn07476_c0: UDP-4-deoxy-4-formamido-L-arabinose:undecaprenyl-phosphate 4-deoxy-4-formamido-L-arabinosyltransferase | H+ + Undecaprenylphosphate + UDP-L-Ara4FN <-> UDP + Undecaprenyl phosphate alpha-L-Ara4FN | cytosol | 2.4.2.53, 2.7.8.30 | - | -
rxn00363_c0: Cytidine-5'-monophosphate phosphohydrolase | H2O + CMP -> Phosphate + Cytidine | cytosol | 3.1.3.5 | - | -
rxn05198_c0: Transport of cytidine, extracellular | H+ [extracellular space] + Cytidine [extracellular space] <-> H+ [cytosol] + Cytidine [cytosol] | several | - | - | -
rxn00366_c0: CDP phosphohydrolase | H2O + CDP -> Phosphate + 2 H+ + CMP | cytosol | 3.6.1.5 | - | -
rxn05150_c0: zinc transport via ABC system | H2O [cytosol] + ATP [cytosol] + Zn2+ [extracellular space] -> Phosphate [cytosol] + H+ [cytosol] + ADP [cytosol] + Zn2+ [cytosol] | several | 3.A.1.15.-, 7.2.2.s | WP_089179350.1 or WP_089179806.1 | -
rxn09388_c0: Zn2+-exporting ATPase | H2O [cytosol] + ATP [cytosol] + Zn2+ [cytosol] -> Phosphate [cytosol] + H+ [cytosol] + ADP [cytosol] + Zn2+ [extracellular space] | several | 3.6.3.5, 7.2.2.j | WP_089179350.1 or WP_089179806.1 | -
rxn09389_c0: zinc (Zn+2) transport out via proton antiport (periplasm) | Zn2+ [cytosol] + 2 H+ [extracellular space] <-> 2 H+ [cytosol] + Zn2+ [extracellular space] | several | - | WP_089178377.1 or WP_089178681.1 or WP_089178842.1 or WP_089179040.1 or WP_089179430.1 | -
rxn05151_c0: ATP phosphohydrolase (polar-amino-acid-importing) | H2O [cytosol] + ATP [cytosol] + L-Lysine [extracellular space] -> Phosphate [cytosol] + H+ [cytosol] + ADP [cytosol] + L-Lysine [cytosol] | several | 3.6.3.21 | WP_003624594.1 | -
rxn05305_c0: L-lysine transport out via proton antiport reversible | L-Lysine [cytosol] + H+ [extracellular space] -> H+ [cytosol] + L-Lysine [extracellular space] | several | - | WP_089178443.1 or WP_089178843.1 or WP_089179274.1 | -
rxn08854_c0: Lysine transporter | L-Lysine [extracellular space] + H+ [extracellular space] <-> H+ [cytosol] + L-Lysine [cytosol] | several | - | WP_089178443.1 or WP_089178843.1 or WP_089179274.1 | -
rxn00322_c0: L-lysine carboxy-lyase (cadaverine-forming) | H+ + L-Lysine -> CO2 + Cadaverine | cytosol | 4.1.1.18 | - | -
rxn05154_c0: ATP phosphohydrolase (polar-amino-acid-importing) | H2O [cytosol] + ATP [cytosol] + L-Arginine [extracellular space] -> Phosphate [cytosol] + H+ [cytosol] + ADP [cytosol] + L-Arginine [cytosol] | several | 3.6.3.21, 3.A.1.3.- | WP_003624594.1 | -
rxn05303_c0: Arginine symporter | L-Arginine [extracellular space] + H+ [extracellular space] <-> H+ [cytosol] + L-Arginine [cytosol] | several | - | WP_089178443.1 or WP_089178843.1 or WP_089179274.1 | -
rxn08154_c0: L-arginine transport out via proton antiport (cytoplasm to periplasm) | L-Arginine [cytosol] + H+ [extracellular space] -> H+ [cytosol] + L-Arginine [extracellular space] | several | - | WP_089178443.1 or WP_089178843.1 or WP_089179274.1 | -
rxn05155_c0: ATP phosphohydrolase (polar-amino-acid-importing) | H2O [cytosol] + ATP [cytosol] + L-Glutamine [extracellular space] -> Phosphate [cytosol] + H+ [cytosol] + ADP [cytosol] + L-Glutamine [cytosol] | several | 3.6.3.21, 7.4.2.1 | WP_003624594.1 | -
rxn05216_c0: Na+ Glutamine symporter | L-Glutamine [extracellular space] + Na+ [extracellular space] <-> L-Glutamine [cytosol] + Na+ [cytosol] | several | - | WP_089179254.1 | -
rxn09678_c0: L-glutamine reversible transport via proton symport | L-Glutamine [extracellular space] + H+ [extracellular space] <-> H+ [cytosol] + L-Glutamine [cytosol] | several | - | WP_089179254.1 | -
rxn13301_c0: L-glutamine transport in via proton antiport (vacuolar) | L-Glutamine [cytosol] + H+ [extracellular space] -> H+ [cytosol] + L-Glutamine [extracellular space] | several | - | WP_089179254.1 | -
rxn05144_c0: Pyridoxal 5-phosphate synthase | L-Glutamine + Glyceraldehyde3-phosphate + D-Ribulose5-phosphate -> 3 H2O + Phosphate + H+ + L-Glutamate + Pyridoxal phosphate | cytosol | 4.3.3.6 | - | -
rxn05156_c0: ornithine transport via ABC system | H2O [cytosol] + ATP [cytosol] + Ornithine [extracellular space] -> Phosphate [cytosol] + H+ [cytosol] + ADP [cytosol] + Ornithine [cytosol] | several | 3.6.3.21 | WP_003624594.1 | -
rxn05628_c0: Arginine permease | Ornithine [extracellular space] + H+ [extracellular space] <-> H+ [cytosol] + Ornithine [cytosol] | several | - | WP_089179274.1 | -
rxn09731_c0: ornithine mitochondrial transport via proton antiport | Ornithine [cytosol] + H+ [extracellular space] -> H+ [cytosol] + Ornithine [extracellular space] | several | - | WP_089179274.1 | -
rxn00470_c0: L-ornithine carboxy-lyase (putrescine-forming) | H+ + Ornithine -> CO2 + Putrescine | cytosol | 4.1.1.17 | - | -
rxn13392_c0: putrescine transport in via proton antiport, irreversible | Putrescine [cytosol] + H+ [extracellular space] -> H+ [cytosol] + Putrescine [extracellular space] | several | - | WP_089178443.1 | -
rxn05687_c0: Transport of putrescine, extracellular | H+ [extracellular space] + Putrescine [extracellular space] -> H+ [cytosol] + Putrescine [cytosol] | several | - | WP_089178443.1 | -
rxn11263_c0: spermidine/putrescine ABC transporter permease protein | H2O [cytosol] + ATP [cytosol] + Putrescine [extracellular space] -> Phosphate [cytosol] + H+ [cytosol] + ADP [cytosol] + Putrescine [cytosol] | several | 3.6.3.31 | WP_089178443.1 | -
rxn05164_c0: ATP phosphohydrolase (polar-amino-acid-importing) | H2O [cytosol] + ATP [cytosol] + L-Histidine [extracellular space] -> Phosphate [cytosol] + H+ [cytosol] + ADP [cytosol] + L-Histidine [cytosol] | several | 3.6.3.21 | WP_003624594.1 or WP_063354542.1 | -
rxn05299_c0: HISt2 | L-Histidine [extracellular space] + H+ [extracellular space] <-> H+ [cytosol] + L-Histidine [cytosol] | several | - | WP_089178717.1 or WP_089178843.1 or WP_089179274.1 or WP_089179513.1 | -
rxn13314_c0: L-histidine transport in via proton antiport (vacuolar) | L-Histidine [cytosol] + H+ [extracellular space] -> H+ [cytosol] + L-Histidine [extracellular space] | several | - | WP_089178717.1 or WP_089178843.1 or WP_089179274.1 or WP_089179513.1 | -
rxn05166_c0: Cobalt-ABC transport | H2O [cytosol] + ATP [cytosol] + Co2+ [extracellular space] -> Phosphate [cytosol] + H+ [cytosol] + ADP [cytosol] + Co2+ [cytosol] | several | - | WP_089179350.1 or WP_193561094.1 | -
rxn08239_c0: Cobalt (Co+2) ABC transporter (periplasm) | H2O [cytosol] + ATP [cytosol] + Co2+ [cytosol] -> Phosphate [cytosol] + H+ [cytosol] + ADP [cytosol] + Co2+ [extracellular space] | several | - | WP_089179350.1 or WP_193561094.1 | -
rxn08240_c0: cobalt (Co+2) transport out via proton antiport (periplasm) | Co2+ [cytosol] + 2 H+ [extracellular space] <-> 2 H+ [cytosol] + Co2+ [extracellular space] | several | - | WP_089178681.1 or WP_089179040.1 or WP_089179430.1 or WP_089179647.1 | -
rxn05169_c0: ATP phosphohydrolase (polar-amino-acid-importing) | H2O [cytosol] + ATP [cytosol] + L-Threonine [extracellular space] -> Phosphate [cytosol] + H+ [cytosol] + ADP [cytosol] + L-Threonine [cytosol] | several | 3.6.3.21 | WP_003624594.1 | -
rxn05300_c0: THRt2 | L-Threonine [extracellular space] + H+ [extracellular space] <-> H+ [cytosol] + L-Threonine [cytosol] | several | - | WP_089178443.1 or WP_369870176.1 | -
rxn09304_c0: L-threonine efflux transport via proton antiport (periplasm) | L-Threonine [cytosol] + H+ [extracellular space] -> H+ [cytosol] + L-Threonine [extracellular space] | several | - | WP_089178443.1 or WP_369870176.1 | -
rxn09306_c0: L-threonine  via sodium symport (periplasm) | L-Threonine [extracellular space] + Na+ [extracellular space] <-> L-Threonine [cytosol] + Na+ [cytosol] | several | - | WP_089178443.1 or WP_369870176.1 | -
rxn12456_c0: transport of l-threonine [cytosol-extraorganism](secondary antiport) | L-Threonine [cytosol] + H+ [extracellular space] <-> H+ [cytosol] + L-Threonine [periplasm] | several | - | WP_089178443.1 or WP_369870176.1 | -
rxn05174_c0: nickel transport via ABC system | H2O [cytosol] + ATP [cytosol] + Ni2+ [extracellular space] -> Phosphate [cytosol] + H+ [cytosol] + ADP [cytosol] + Ni2+ [cytosol] | several | 3.6.3.24, 7.2.2.i | WP_089179141.1 or WP_089179350.1 or WP_193561094.1 | -
rxn08989_c0: Nickle (Ni+2) ABC transporter (periplasm) | H2O [cytosol] + ATP [cytosol] + Ni2+ [cytosol] -> Phosphate [cytosol] + H+ [cytosol] + ADP [cytosol] + Ni2+ [extracellular space] | several | - | WP_089179141.1 or WP_089179350.1 or WP_193561094.1 | -
rxn08990_c0: nickle (Ni+2) transport out via proton antiport (periplasm) | Ni2+ [cytosol] + 2 H+ [extracellular space] <-> 2 H+ [cytosol] + Ni2+ [extracellular space] | several | - | WP_089179040.1 or WP_089179430.1 or WP_089179647.1 | -
rxn05240_c0: L-leucine transport in via sodium symport | Na+ [extracellular space] + L-Leucine [extracellular space] <-> L-Leucine [cytosol] + Na+ [cytosol] | several | - | WP_006117460.1 | -
rxn05243_c0: Branched chain amino acid:H+ symporter (Leucine) | H+ [extracellular space] + L-Leucine [extracellular space] <-> H+ [cytosol] + L-Leucine [cytosol] | several | - | WP_006117460.1 | -
rxn13339_c0: L-leucine transport in via proton antiport (vacuolar) | L-Leucine [cytosol] + H+ [extracellular space] -> H+ [cytosol] + L-Leucine [extracellular space] | several | - | WP_006117460.1 | -
rxn05241_c0: L-isoleucine transport in via sodium symport | Na+ [extracellular space] + L-Isoleucine [extracellular space] <-> L-Isoleucine [cytosol] + Na+ [cytosol] | several | - | WP_006117460.1 | -
rxn05244_c0: Branched chain amino acid:H+ symporter (Isoleucine) | H+ [extracellular space] + L-Isoleucine [extracellular space] <-> H+ [cytosol] + L-Isoleucine [cytosol] | several | - | WP_006117460.1 | -
rxn13321_c0: L-isoleucine transport in via proton antiport (vacuolar) | L-Isoleucine [cytosol] + H+ [extracellular space] -> H+ [cytosol] + L-Isoleucine [extracellular space] | several | - | WP_006117460.1 | -
rxn05500_c0: L-arabinose transport via proton symport | H+ [extracellular space] + L-Arabinose [extracellular space] <-> H+ [cytosol] + L-Arabinose [cytosol] | several | - | WP_006115850.1 or WP_089178833.1 or WP_089178843.1 or WP_089179780.1 | -
rxn08141_c0: L-arabinose transport via proton antiport (periplasm) | L-Arabinose [cytosol] + H+ [extracellular space] -> H+ [cytosol] + L-Arabinose [extracellular space] | several | - | WP_006115850.1 or WP_089178833.1 or WP_089178843.1 or WP_089179780.1 | -
rxn05508_c0: L-asparagine transport in via proton symport | H+ [extracellular space] + L-Asparagine [extracellular space] <-> H+ [cytosol] + L-Asparagine [cytosol] | several | - | WP_369870176.1 | -
rxn13229_c0: L-asparagine transport in via proton antiport (vacuolar) | L-Asparagine [cytosol] + H+ [extracellular space] -> H+ [cytosol] + L-Asparagine [extracellular space] | several | - | WP_369870176.1 | -
rxn08160_c0: L-asparagine transport via ABC system (periplasm) | H2O [cytosol] + ATP [cytosol] + L-Asparagine [extracellular space] -> Phosphate [cytosol] + H+ [cytosol] + ADP [cytosol] + L-Asparagine [cytosol] | several | 3.6.3.21 | WP_003624594.1 | -
rxn05513_c0: calcium efflux  via ABC system | H2O [cytosol] + ATP [cytosol] + Ca2+ [cytosol] -> Phosphate [cytosol] + H+ [cytosol] + ADP [cytosol] + Ca2+ [extracellular space] | several | 3.6.3.-, 3.6.3.8, 7.2.2.h | WP_089179350.1 | -
rxn10447_c0: calcium transport via ABC system | H2O [cytosol] + ATP [cytosol] + Ca2+ [extracellular space] -> Phosphate [cytosol] + H+ [cytosol] + ADP [cytosol] + Ca2+ [cytosol] | several | 3.6.3.- | WP_089179350.1 | -
rxn05514_c0: calcium transport in/out via proton antiporter | 2 H+ [extracellular space] + Ca2+ [cytosol] <-> 2 H+ [cytosol] + Ca2+ [extracellular space] | several | 2.A.19.-.- | - | -
rxn05516_c0: Cadmium-translocating P-type ATPase | H2O [cytosol] + ATP [cytosol] + Cd2+ [cytosol] -> Phosphate [cytosol] + H+ [cytosol] + ADP [cytosol] + Cd2+ [extracellular space] | several | 3.6.3.3, 3.6.3.46, 3.A.3.-.- | WP_089179350.1 | -
rxn08196_c0: cadmium (Cd+2) transport out via proton antiport (periplasm) | H+ [extracellular space] + Cd2+ [cytosol] <-> H+ [cytosol] + Cd2+ [extracellular space] | several | - | WP_089178681.1 or WP_089179040.1 or WP_089179430.1 | -
rxn10453_c0: cadmium transport in via ABC system | H2O [cytosol] + ATP [cytosol] + Cd2+ [extracellular space] -> Phosphate [cytosol] + H+ [cytosol] + ADP [cytosol] + Cd2+ [cytosol] | several | - | WP_089179350.1 | -
rxn05528_c0: Copper-transporting ATPase | H2O [cytosol] + ATP [cytosol] + Cu2+ [cytosol] -> Phosphate [cytosol] + H+ [cytosol] + ADP [cytosol] + Cu2+ [extracellular space] | several | 3.6.3.-, 3.6.3.4, 3.A.3.-.- | WP_089179350.1 | -
rxn08275_c0: copper transport out via proton antiport | H+ [extracellular space] + Cu2+ [cytosol] <-> H+ [cytosol] + Cu2+ [extracellular space] | several | - | WP_089178377.1 or WP_089178842.1 or WP_089179040.1 or WP_089179190.1 or WP_089179430.1 | -
rxn10481_c0: Copper transport via ABC system | H2O [cytosol] + ATP [cytosol] + Cu2+ [extracellular space] -> Phosphate [cytosol] + H+ [cytosol] + ADP [cytosol] + Cu2+ [cytosol] | several | - | WP_089179350.1 | -
rxn05615_c0: L-methionine transport out via proton antiport | L-Methionine [cytosol] + H+ [extracellular space] -> H+ [cytosol] + L-Methionine [extracellular space] | several | - | WP_089178717.1 | -
rxn09672_c0: L-methionine reversible transport via proton symport | H+ [extracellular space] + L-Methionine [extracellular space] <-> H+ [cytosol] + L-Methionine [cytosol] | several | - | WP_089178717.1 | -
rxn05625_c0: nitrite transport in via proton symport, reversible | H+ [extracellular space] + Nitrite [extracellular space] <-> H+ [cytosol] + Nitrite [cytosol] | several | - | WP_089179025.1 | -
rxn05626_c0: nitrite transport out via proton antiport | Nitrite [cytosol] + H+ [extracellular space] -> H+ [cytosol] + Nitrite [extracellular space] | several | - | WP_089179025.1 | -
rxn08779_c0: Lactose transport via proton aniport (periplasm) | H+ [extracellular space] + LACT [cytosol] -> H+ [cytosol] + LACT [extracellular space] | several | - | WP_006115850.1 | -
rxn08781_c0: Lactose transport via proton symport (periplasm) | H+ [extracellular space] + LACT [extracellular space] <-> H+ [cytosol] + LACT [cytosol] | several | - | WP_006115850.1 | -
rxn00048_c0: 6,7-Dimethyl-8-(1-D-ribityl)lumazine:6,7-dimethyl-8-(1-D-ribityl)lumazine 2,3-butanediyltransferase | H+ + 2 6-7-Dimethyl-8--1-D-ribityllumazine -> Riboflavin + 4--1-D-Ribitylamino-5-aminouracil | cytosol | 2.5.1.9 | - | -
rxn03080_c0: 5-amino-6-(D-ribitylamino)uracil butanedionetransferase | 3-4-dihydroxy-2-butanone4-phosphate + 4--1-D-Ribitylamino-5-aminouracil <-> 2 H2O + Phosphate + H+ + 6-7-Dimethyl-8--1-D-ribityllumazine | cytosol | 2.5.1.78 | - | -